C_scindens_ATCC35704 (cumbof/muODE): L-threonine degradation I
Organism: an organism or community that the file does not name
9 reactions and 7 genes.

1. L-serine ammonia-lyase (rxn00165_c0), EC 4.3.1.19
   L-Serine -> Pyruvate + NH3  (cytosol)
   Genes: CP036170_1_606

2. ATP:acetate phosphotransferase (rxn00225_c0), EC 2.7.2.1
   ATP + Acetate <-> ADP + Acetylphosphate  (cytosol)
   Genes: CP036170_1_2850

3. L-threonine ammonia-lyase (2-oxobutanoate-forming) (rxn00737_c0), EC 4.3.1.19
   L-Threonine -> NH3 + 2-Oxobutyrate  (cytosol)
   Genes: CP036170_1_2858

4. propanoyl-CoA:formate C-propanoyltransferase (rxn04794_c0), EC 2.3.1.-, 2.3.1.54
   CoA + 2-Oxobutyrate -> Formate + Propionyl-CoA  (cytosol)
   Genes: CP036170_1_2769 or CP036170_1_3383

5. propanoyl-CoA:phosphate propanoyltransferase (rxn00670_c0), EC 2.3.1.222
   Phosphate + Propionyl-CoA <-> CoA + Propionyl phosphate  (cytosol)
   Genes: CP036170_1_1605 or CP036170_1_2849

6. ATP:propanoate phosphotransferase (rxn00985_c0), EC 2.7.2.15, 2.7.2.1
   ATP + Propionate <-> ADP + Propionyl phosphate  (cytosol)
   Genes: CP036170_1_2850

7. ATP:butanoate 1-phosphotransferase (rxn01236_c0), EC 2.7.2.7, 2.7.2.1, 2.7.2.15, 2.7.2.14
   ATP + Butyrate <-> ADP + Butanoylphosphate  (cytosol)

8. ATP:branched-chain-fatty-acid 1-phosphotransferase (rxn02812_c0), EC 2.7.2.7, 2.7.2.1, 2.7.2.15, 2.7.2.14
   H+ + ATP + Isobutyrate <-> ADP + 2-Methylpropionyl phosphate  (cytosol)

9. 2-iminopropanoate deaminase (rxn44493_c0), EC 3.5.99.10
   H2O + 2-iminiopropanoate -> Pyruvate + NH3  (cytosol)

Genes: CP036170_1_606, CP036170_1_2850, CP036170_1_1605, CP036170_1_2849, CP036170_1_2858, CP036170_1_2769, CP036170_1_3383